Serinicoccus-marinus (paromita98/RECONSTRUCTION-OF-GENOME-SCALE-METABOLIC-MODEL): pyruvate fermentation to butanoate
Organism: Serinicoccus marinus
28 reactions and 9 genes.

reaction | equation | compartment | EC | gene rule | PMID
(S)-3-Hydroxybutanoyl-CoA:NAD+ oxidoreductase | NAD + (S)-3-Hydroxybutyryl-CoA <-> H+ + NADH + Acetoacetyl-CoA | cytosol | 1.1.1.35 | NZ_CP043808_1_235633_234791 or NZ_CP043808_1_659720_661366 | -
Acetyl-CoA:acetyl-CoA C-acetyltransferase | 2 Acetyl-CoA <-> CoA + Acetoacetyl-CoA | cytosol | 2.3.1.9 | NZ_CP043808_1_1685026_1683836 or NZ_CP043808_1_2551709_2550525 or NZ_CP043808_1_568861_567644 | -
(S)-3-Hydroxybutanoyl-CoA hydro-lyase | (S)-3-Hydroxybutyryl-CoA <-> H2O + Crotonyl-CoA | cytosol | 4.2.1.150 | - | -
(3R)-3-Hydroxybutanoyl-CoA hydro-lyase | (R)-3-Hydroxybutanoyl-CoA <-> H2O + Crotonyl-CoA | cytosol | 4.2.1.150 | - | -
rxn03874 | H2O + H+ + Crotonyl-CoA <-> 3-Hydroxybutanoyl-CoA | cytosol | 4.2.1.150 | - | -
Butyryl-CoA dehydrogenase (Etf complex) | 2 NADH + Crotonyl-CoA + 2 Oxidizedferredoxin -> 2 NAD + Butyryl-CoA + 2 Reducedferredoxin | cytosol | 1.3.1.109 | NZ_CP043808_1_2274593_2273439 or NZ_CP043808_1_2679320_2680405 or NZ_CP043808_1_871744_872880 | -
butanoyl-CoA:acetyl-CoA C-butanoyltransferase | Acetyl-CoA + Butyryl-CoA <-> CoA + 3-Oxohexanoyl-CoA | cytosol | 2.3.1.9, 2.3.1.16 | NZ_CP043808_1_2551709_2550459 or NZ_CP043808_1_568861_567644 | -
(S)-Hydroxyhexanoyl-CoA:NAD+ oxidoreductase | NAD + (S)-Hydroxyhexanoyl-CoA <-> H+ + NADH + 3-Oxohexanoyl-CoA | cytosol | 1.1.1.211 | NZ_CP043808_1_235633_234791 or NZ_CP043808_1_659720_661366 | -
pyruvate ferredoxin oxidoreductase | H+ + CO2 + Acetyl-CoA + 2 Reducedferredoxin <-> Pyruvate + CoA + 2 Oxidizedferredoxin | cytosol | 1.2.7.1, 1.2.7.2 | - | -
PDH2 | 2 H+ + Pyruvate + CoA + FMN -> CO2 + Acetyl-CoA + FMNH2 | cytosol | 1.2.7.1, 1.2.7.2 | - | -
2-oxobutanoate:ferredoxin 2-oxidoreductase (CoA-propionylating) | CoA + 2-Oxobutyrate + 2 Oxidizedferredoxin -> H+ + CO2 + Propionyl-CoA + 2 Reducedferredoxin | cytosol | 1.2.7.1, 1.2.7.2 | - | -
(S)-3-Hydroxyhexadecanoyl-CoA:NAD+ oxidoreductase | NAD + (S)-3-Hydroxyhexadecanoyl-CoA <-> H+ + NADH + 3-Oxopalmitoyl-CoA | cytosol | 1.1.1.211 | NZ_CP043808_1_235633_234791 or NZ_CP043808_1_659720_661366 | -
(S)-3-Hydroxydodecanoyl-CoA:NAD+ oxidoreductase | NAD + (S)-3-Hydroxydodecanoyl-CoA <-> H+ + NADH + 3-Oxododecanoyl-CoA | cytosol | 1.1.1.211 | NZ_CP043808_1_235633_234791 or NZ_CP043808_1_659720_661366 | -
(S)-Hydroxydecanoyl-CoA:NAD+ oxidoreductase | NAD + (S)-Hydroxydecanoyl-CoA <-> H+ + NADH + 3-Oxodecanoyl-CoA | cytosol | 1.1.1.211 | NZ_CP043808_1_235633_234791 or NZ_CP043808_1_659720_661366 | -
(S)-Hydroxyoctanoyl-CoA:NAD+ oxidoreductase | NAD + (S)-Hydroxyoctanoyl-CoA <-> H+ + NADH + 3-Oxooctanoyl-CoA | cytosol | 1.1.1.211 | NZ_CP043808_1_235633_234791 or NZ_CP043808_1_659720_661366 | -
3alpha,7alpha,24-trihydroxy-5beta-cholestanoyl-CoA:NAD+ oxidoreductase | NAD + 3alpha,7alpha,24-Trihydroxy-5beta-cholestanoyl-CoA <-> H+ + NADH + 3alpha,7alpha-Dihydroxy-5beta-24-oxocholestanoyl-CoA | cytosol | 1.1.1.35 | NZ_CP043808_1_235633_234791 or NZ_CP043808_1_659720_661366 | -
3alpha,7alpha,12alpha,24-tetrahydroxy-5beta-cholestanoyl-CoA:NAD+ oxidoreductase | NAD + 3alpha,7alpha,12alpha,24-Tetrahydroxy-5beta-cholestanoyl-CoA <-> H+ + NADH + 3alpha,7alpha,12alpha-Trihydroxy-5beta-24-oxocholestanoyl-CoA | cytosol | 1.1.1.35 | NZ_CP043808_1_235633_234791 or NZ_CP043808_1_659720_661366 | -
3alpha,7alpha,12alpha,24-tetrahydroxy-5beta-cholestanoyl-CoA:NAD+ oxidoreductase | NAD + (24R,25R)-3alpha,7alpha,12alpha,24-Tetrahydroxy-5beta-cholestan-26- oyl-CoA <-> H+ + NADH + 3alpha,7alpha,12alpha-Trihydroxy-5beta-24-oxocholestanoyl-CoA | cytosol | 1.1.1.35 | NZ_CP043808_1_235633_234791 or NZ_CP043808_1_659720_661366 | -
(3S)-3-Hydroxyacyl-CoA:NAD+ oxidoreductase | NAD + (Hydroxymethylphenyl)succinyl-CoA <-> H+ + NADH + Benzoylsuccinyl-CoA | cytosol | 1.1.1.35 | NZ_CP043808_1_235633_234791 or NZ_CP043808_1_659720_661366 | -
(S)-3-hydroxyacyl-CoA:NAD+ oxidoreductase | H+ + NADH + 3-Oxoadipyl-CoA -> NAD + (3S)-3-Hydroxyadipyl-CoA | cytosol | 1.1.1.35 | NZ_CP043808_1_235633_234791 or NZ_CP043808_1_659720_661366 | -
(3S)-3-Hydroxyacyl-CoA:NAD+ oxidoreductase | NAD + (S)-3-Hydroxyacyl-CoA <-> H+ + NADH + 3-Oxoacyl-CoA | cytosol | 1.1.1.211 | NZ_CP043808_1_235633_234791 or NZ_CP043808_1_659720_661366 | -
(S)-3-Hydroxytetradecanoyl-CoA:NAD+ oxidoreductase | H+ + NADH + 3-Oxotetradecanoyl-CoA -> NAD + (S)-3-Hydroxytetradecanoyl-CoA | cytosol | 1.1.1.211 | NZ_CP043808_1_235633_234791 or NZ_CP043808_1_659720_661366 | -
rxn07680 | NAD + 3-Hydroxy-OPC8-CoA <-> H+ + NADH + 3-Oxo-OPC8-CoA | cytosol | 1.1.1.211 | NZ_CP043808_1_235633_234791 or NZ_CP043808_1_659720_661366 | -
rxn07684 | NAD + 3-Hydroxy-OPC6-CoA <-> H+ + NADH + 3-Oxo-OPC6-CoA | cytosol | 1.1.1.211 | NZ_CP043808_1_235633_234791 or NZ_CP043808_1_659720_661366 | -
rxn07688 | NAD + 3-Hydroxy-OPC4-CoA <-> H+ + NADH + 3-Oxo-OPC4-CoA | cytosol | 1.1.1.211 | NZ_CP043808_1_235633_234791 or NZ_CP043808_1_659720_661366 | -
3-hydroxy-5-methylhex-4-enoyl-CoA:NAD+ oxidoreductase | NAD + 3-Hydroxy-5-methylhex-4-enoyl-CoA <-> H+ + NADH + 5-Methyl-3-oxo-4-hexenoyl-CoA | cytosol | 1.1.1.35 | NZ_CP043808_1_235633_234791 or NZ_CP043808_1_659720_661366 | -
3-hydroxyacyl-CoA dehydrogenase (3-oxooctadecanoyl-CoA) | NAD + (S)-3-Hydroxyoctadecanoyl-CoA -> H+ + NADH + 3-Oxostearoyl-CoA | cytosol | 1.1.1.35 | NZ_CP043808_1_235633_234791 or NZ_CP043808_1_659720_661366 | -
3-Hydroxy-2-methylpropanoate:NAD+ oxidoreductase | NAD + (2R)-3-hydroxy-2-methylpropanoate <-> H+ + NADH + (2S)-2-methyl-3-oxopropanoate | cytosol | 1.1.1.35 | NZ_CP043808_1_235633_234791 or NZ_CP043808_1_659720_661366 | -

Genes: NZ_CP043808_1_1685026_1683836, NZ_CP043808_1_2551709_2550525, NZ_CP043808_1_568861_567644, NZ_CP043808_1_2551709_2550459, NZ_CP043808_1_235633_234791, NZ_CP043808_1_659720_661366, NZ_CP043808_1_2274593_2273439, NZ_CP043808_1_2679320_2680405, NZ_CP043808_1_871744_872880